One subsystem of OptFlux repository model iAF692, a genome-scale metabolic model of an organism that the file does not name: 43 reactions.
The model file names no subsystems; reactions are grouped by the subsystem or pathway that their identifiers have in BiGG, VMH, KEGG or MetaCyc, so a group may be only a fragment of its pathway.

1. guanine deaminase, EC 3.5.4.3
   Guanine + H+ + H2O => Ammonium + Xanthine  (cytosol)

2. xanthine phosphoribosyltransferase, EC 2.4.2.22, 2.4.2.8
   5-Phospho-alpha-D-ribose 1-diphosphate + Xanthine => Diphosphate + Xanthosine 5 -phosphate  (cytosol)

3. nucleoside-diphosphate kinase ATP:GDP, EC 2.7.4.6
   ATP + GDP <=> ADP + GTP  (cytosol)

4. nucleoside-diphosphate kinase ATP:UDP, EC 2.7.4.6
   ATP + UDP <=> ADP + UTP  (cytosol)

5. ribonucleoside-triphosphate reductase UTP, EC 1.17.4.2
   Reduced thioredoxin + UTP => dUTP + H2O + Oxidized thioredoxin  (cytosol)

6. nucleoside-diphosphate kinase ATP:dUDP, EC 2.7.4.6
   ATP + dUDP <=> ADP + dUTP  (cytosol)

7. ribonucleoside-diphosphate reductase ADP, EC 1.17.4.1
   ADP + Reduced thioredoxin => dADP + H2O + Oxidized thioredoxin  (cytosol)

8. nucleoside-diphosphate kinase ATP:dADP, EC 2.7.4.6
   ATP + dADP <=> ADP + dATP  (cytosol)

9. deoxyadenylate kinase, EC 2.7.4.11, 2.7.4.13, 2.7.4.3
   ATP + dAMP <=> ADP + dADP  (cytosol)

10. ribonucleoside-diphosphate reductase GDP, EC 1.17.4.1
   GDP + Reduced thioredoxin => dGDP + H2O + Oxidized thioredoxin  (cytosol)

11. nucleoside-diphosphate kinase ATP:dGDP, EC 2.7.4.6
   ATP + dGDP <=> ADP + dGTP  (cytosol)

12. nucleoside-triphosphatase dGTP, EC 3.6.1, 3.6.1.15
   dGTP + H2O => dGDP + H+ + Phosphate  (cytosol)

13. ribonucleoside-diphosphate reductase UDP, EC 1.17.4.1
   Reduced thioredoxin + UDP => dUDP + H2O + Oxidized thioredoxin  (cytosol)

14. uridylate kinase dUMP, EC 2.7.4.13, 2.7.4.4, 2.7.4.9
   ATP + dUMP <=> ADP + dUDP  (cytosol)

15. UMP kinase, EC 2.7.4.14, 2.7.4.22, 2.7.4.4
   ATP + UMP <=> ADP + UDP  (cytosol)

16. Cytosine deaminase, EC 3.5.4.1
   Cytosine + H+ + H2O => Ammonium + Uracil  (cytosol)

17. deoxyuridine phosphorylase, EC 2.4.2.1, 2.4.2.2, 2.4.2.3
   Deoxyuridine + Phosphate <=> 2-Deoxy-D-ribose 1-phosphate + Uracil  (cytosol)

18. thymidine phosphorylase, EC 2.4.2.2, 2.4.2.4
   Phosphate + Thymidine <=> 2-Deoxy-D-ribose 1-phosphate + Thymine  (cytosol)

19. thymidine kinase ATP:thymidine, EC 2.7.1.145, 2.7.1.21
   ATP + Thymidine => ADP + dTMP + H+  (cytosol)

20. dTMP kinase, EC 2.7.4.12, 2.7.4.13, 2.7.4.9
   ATP + dTMP <=> ADP + dTDP  (cytosol)

21. nucleoside-diphosphate kinase ATP:dTDP, EC 2.7.4.6
   ATP + dTDP <=> ADP + dTTP  (cytosol)

22. adenylate kinase, EC 2.7.4.3
   AMP + ATP <=> 2 ADP  (cytosol)

23. adentylate kinase GTP, EC 2.7.4.10, 2.7.4.4
   AMP + GTP <=> ADP + GDP  (cytosol)

24. adentylate kinase ITP
   AMP + ITP <=> ADP + IDP  (cytosol)

25. adenine deaminase, EC 3.5.4.2
   Adenine + H+ + H2O => Hypoxanthine + Ammonium  (cytosol)

26. hypoxanthine phosphoribosyltransferase Hypoxanthine, EC 2.4.2.8
   Hypoxanthine + 5-Phospho-alpha-D-ribose 1-diphosphate => IMP + Diphosphate  (cytosol)

27. guanine phosphoribosyltransferase, EC 2.4.2.22, 2.4.2.7, 2.4.2.8
   Guanine + 5-Phospho-alpha-D-ribose 1-diphosphate => GMP + Diphosphate  (cytosol)

28. guanylate kinase GMP:ATP, EC 2.7.4.8
   ATP + GMP <=> ADP + GDP  (cytosol)

29. adenosine kinase, EC 2.7.1.20, 2.7.1.74
   Adenosine + ATP => ADP + AMP + H+  (cytosol)

30. adenine phosphoribosyltransferase, EC 2.4.2.7, 2.4.2.8
   Adenine + 5-Phospho-alpha-D-ribose 1-diphosphate => AMP + Diphosphate  (cytosol)

31. nucleoside-triphosphatase GTP, EC 3.6.1.15, 3.6.1.5, 3.6.5.1
   GTP + H2O => GDP + H+ + Phosphate  (cytosol)

32. ribonucleoside-triphosphate reductase ATP, EC 1.17.4.2
   ATP + Reduced thioredoxin => dATP + H2O + Oxidized thioredoxin  (cytosol)

33. ribonucleoside-triphosphate reductase GTP, EC 1.17.4.2
   GTP + Reduced thioredoxin => dGTP + H2O + Oxidized thioredoxin  (cytosol)

34. thymidylate synthase, EC 2.1.1.45
   dUMP + 5 10-Methylenetetrahydrofolate => 7 8-Dihydrofolate + dTMP  (cytosol)

35. adenylate cyclase, EC 4.6.1.1
   ATP => cAMP + Diphosphate  (cytosol)

36. cytidylate kinase CMP, EC 2.7.4.14, 2.7.4.25
   ATP + CMP <=> ADP + CDP  (cytosol)

37. nucleoside-diphosphate kinase ATP:CDP, EC 2.7.4.6
   ATP + CDP <=> ADP + CTP  (cytosol)

38. nucleoside-triphosphatase CTP, EC 3.6.1.15, 3.6.1.5
   CTP + H2O => CDP + H+ + Phosphate  (cytosol)

39. ribonucleoside-diphosphate reductase CDP, EC 1.17.4.1
   CDP + Reduced thioredoxin => dCDP + H2O + Oxidized thioredoxin  (cytosol)

40. nucleoside-diphosphate kinase ATP:dCDP, EC 2.7.4.6
   ATP + dCDP <=> ADP + dCTP  (cytosol)

41. dCTP deaminase, EC 3.5.4.13
   dCTP + H+ + H2O => dUTP + Ammonium  (cytosol)

42. cytidylate kinase dCMP, EC 2.7.4.13, 2.7.4.14, 2.7.4.25
   ATP + dCMP <=> ADP + dCDP  (cytosol)

43. ribonucleoside-triphosphate reductase CTP, EC 1.17.4.2
   CTP + Reduced thioredoxin => dCTP + H2O + Oxidized thioredoxin  (cytosol)

Subsystem: Nucleotide Salvage Pathway